One subsystem of Path2Models BMID000000142206, a genome-scale metabolic model of Bacillus thuringiensis HD-789: 14 reactions and 18 genes.
The model assigns no subsystems; reactions are grouped by the KEGG pathway of their KEGG reaction, so a group may be only a fragment of its pathway. Arrows are two-way because the pipeline did not curate directions.

- H(+) + UDP-N-acetylmuramoyl-L-alanyl-D-glutamyl-6-carboxy-L-lysyl-D-alanyl-D-alanine + ADP + phosphate <-> UDP-N-acetylmuramoyl-L-alanyl-D-gamma-glutamyl-meso-2,6-diaminoheptanedioate(4-) + ATP + D-alanyl-D-alanine in the intracellular. UDP-N-acetylmuramoyl-L-alanyl-D-glutamyl-meso-2,6-diaminoheptanedioate:D-alanyl-D-alanine ligase(ADP-forming) (EC 6.3.2.10, 6.3.2.15), encoded by BTF1_27170.
- H(+) + D-alanyl-D-alanine + ADP + phosphate <-> 2 D-alanine zwitterion + ATP in the intracellular. D-alanine:D-alanine ligase (ADP-forming) (EC 6.3.2.4), encoded by BTF1_10275 or BTF1_27165.
- H(+) + ADP + UDP-N-acetyl-alpha-D-muramoyl-L-alanyl-gamma-D-glutamyl-L-lysyl-D-alanyl-D-alanine + phosphate <-> ATP + D-alanyl-D-alanine + UDP-N-acetylmuramoyl-L-alanyl-D-gamma-glutamyl-L-lysine(3-) in the intracellular. UDP-N-acetylmuramoyl-L-alanyl-D-glutamyl-L-lysine:alanyl-D-alanine ligase (ADP-forming) (EC 6.3.2.10), encoded by BTF1_27170.
- H(+) + UDP-N-acetylmuramoyl-L-alanyl-D-gamma-glutamyl-meso-2,6-diaminoheptanedioate(4-) + ADP + phosphate <-> ATP + meso-2,6-diaminopimelic acid dizwitterion + UDP-N-acetylmuramoyl-L-alanyl-D-glutamate(4-) in the intracellular. UDP-N-acetylmuramoyl-L-alanyl-D-glutamate:(L)-meso-2,6-diaminoheptanedioate gamma-ligase (ADP-forming) (EC 6.3.2.13), encoded by BTF1_17870.
- H(+) + ADP + phosphate + UDP-N-acetylmuramoyl-L-alanyl-D-glutamate(4-) <-> UDP-N-acetylmuramoyl-L-alaninate(3-) + ATP + D-glutamate in the intracellular. UDP-N-acetylmuramoyl-L-alanine:D-glutamate ligase(ADP-forming) (EC 6.3.2.9), encoded by BTF1_17860.
- H(+) + UDP-N-acetylmuramoyl-L-alaninate(3-) + ADP + phosphate <-> ATP + L-alanine zwitterion + UDP-N-acetyl-alpha-D-muramate in the intracellular. UDP-N-acetylmuramate:L-alanine ligase (ADP-forming) (EC 6.3.2.8), encoded by BTF1_21995.
- H(+) + NADH(2-) + UDP-N-acetyl-3-O-(1-carboxylatovinyl)-alpha-D-glucosamine <-> UDP-N-acetyl-alpha-D-muramate + NAD(+) in the intracellular. UDP-N-acetylmuramate:NADP+ oxidoreductase (EC 1.1.1.158), encoded by BTF1_17845 or BTF1_23885.
- H(+) + UDP-N-acetyl-3-O-(1-carboxylatovinyl)-alpha-D-glucosamine + NADPH <-> NADP(+) + UDP-N-acetyl-alpha-D-muramate in the intracellular. UDP-N-acetylmuramate:NADP+ oxidoreductase (EC 1.1.1.158), encoded by BTF1_17845 or BTF1_23885.
- H2O + Undecaprenyl diphosphate <-> H(+) + ditrans,octacis-undecaprenyl phosphate + phosphate in the intracellular. undecaprenyl-diphosphate phosphohydrolase (EC 3.6.1.27), encoded by BTF1_01120 or BTF1_04620 or BTF1_11030 or BTF1_27465.
- undecaprenyldiphosphonato-N-acetylmuramoyl-L-alanyl-D-gamma-glutamyl-L-lysyl-D-alanyl-D-alanine + UMP(2-) <-> UDP-N-acetyl-alpha-D-muramoyl-L-alanyl-gamma-D-glutamyl-L-lysyl-D-alanyl-D-alanine + ditrans,octacis-undecaprenyl phosphate in the intracellular. UDPMurAc(oyl-L-Ala-D-gamma-Glu-L-Lys-D-Ala-D-Ala):undecaprenyl-phosphate phospho-N-acetylmuramoyl-pentapeptide-transferase (EC 2.7.8.13), encoded by BTF1_17865.
- UDP-N-acetylmuramoyl-L-alanyl-D-glutamyl-6-carboxy-L-lysyl-D-alanyl-D-alanine + ditrans,octacis-undecaprenyl phosphate <-> N-acetylmuramoyl-L-alanyl-D-glutamyl-meso-2,6-diaminopimelyl-D-alanyl-D-alanine-diphosphoundecaprenol + UMP(2-) in the intracellular. UDP-N-acetylmuramoyl-L-alanyl-gamma-D-glutamyl-meso-2,6-diaminopimeloyl-D-alanyl-D-alanine:undecaprenyl-phosphate phospho-N-acetylmuramoyl-pentapeptide-transferase (EC 2.7.8.13), encoded by BTF1_17865.
- H(+) + N-acetylmuramoyl-L-alanyl-D-glutamyl-meso-2,6-diaminopimelyl-D-alanyl-D-alanine-diphosphoundecaprenyl-N-acetylglucosamine + UDP <-> N-acetylmuramoyl-L-alanyl-D-glutamyl-meso-2,6-diaminopimelyl-D-alanyl-D-alanine-diphosphoundecaprenol + UDP-N-acetyl-alpha-D-glucosamine(2-) in the intracellular. UDP-N-acetyl-D-glucosamine:undecaprenyl-diphospho-N-acetylmuramoyl-L-alanyl-gamma-D-glutamyl-meso-2,6-diaminopimeloyl-D-alanyl-D-alanine 4-beta-N-acetylglucosaminlytransferase (EC 2.4.1.227), encoded by BTF1_16800 or BTF1_17850 or BTF1_19635.
- UDP-N-acetyl-alpha-D-glucosamine(2-) + phosphoenolpyruvate <-> UDP-N-acetyl-3-O-(1-carboxylatovinyl)-alpha-D-glucosamine + phosphate in the intracellular. Phosphoenolpyruvate:UDP-N-acetyl-D-glucosamine 1-carboxyvinyl-transferase (EC 2.5.1.7), encoded by BTF1_24815 or BTF1_25075.
- H(+) + undecaprenyldiphosphonato-N-acetyl-(N-acetylglucosaminyl)muramoyl-L-alanyl-gamma-D-glutamyl-L-lysyl-D-alanyl-D-alanine + UDP <-> undecaprenyldiphosphonato-N-acetylmuramoyl-L-alanyl-D-gamma-glutamyl-L-lysyl-D-alanyl-D-alanine + UDP-N-acetyl-alpha-D-glucosamine(2-) in the intracellular. UDP-N-acetyl-D-glucosamine:N-acetyl-alpha-D-muramyl(oyl-L-Ala-gamma-D-Glu-L-Lys-D-Ala-D-Ala)-diphosphoundecaprenol 4-beta-N-acetylglucosaminlytransferase (EC 2.4.1.227), encoded by BTF1_16800 or BTF1_17850 or BTF1_19635.

Subsystem: Peptidoglycan biosynthesis